Glyoxylate and dicarboxylate metabolism in Paenibacillus massiliensis 2301065 = DSM 16942
Subsystem of 1122921.3 (emmamglass/ProbioticsAndWomensHealth), a genome-scale metabolic model of Paenibacillus massiliensis 2301065 = DSM 16942. It holds 10 reactions and 25 genes.
The model file names no subsystems; reactions are grouped by the subsystem or pathway that their identifiers have in BiGG, VMH, KEGG or MetaCyc, so a group may be only a fragment of its pathway.
Gene identifiers with a prefix, such as brk:CWS35_28055, appear to be sequence matches in KEGG and can belong to other species.

- Oxalate + H+ -> Formate + CO2 in the cytosol. Oxalate Decarboxylase (EC 4.1.1.2), encoded by brk:CWS35_28055 or pxl:BS614_13785.
- NAD + Formate -> NADH + CO2 in the cytosol. Nad+ Oxidoreductase (EC 1.17.1.9, 1.2.1.2), encoded by ppoy:RE92_19720 or dca:Desca_1018.
- 10-Formyltetrahydrofolate + H2O <-> Formate + H+ + Tetrahydrofolate in the cytosol. Formyltetrahydrofolate Hydrolase (EC 3.5.1.10), encoded by paih:ASL14_04885.
- Glycine + Tetrahydrofolate + NAD <-> 5-10-Methylenetetrahydrofolate + NADH + CO2 + NH3 in the cytosol. Aminomethyltransferase (EC 1.4.4.2, 1.8.1.4, 2.1.2.10), encoded by ppm:PPSC2_18865 or pta:HPL003_27545 or lne:FZC33_26180 or pta:HPL003_23830 or pkb:B4V02_11520 or pta:HPL003_27555 or pkb:B4V02_06700.
- 2-Phosphoglycolate + H2O -> Glycolate + Phosphate in the cytosol. Phosphoglycolate Phosphatase, Glyoxysomal (EC 3.1.3.18), encoded by smul:SMUL_2631 or pta:HPL003_16080 or ppm:PPSC2_18935 or pxl:BS614_02115 or mhz:Metho_2284.
- O2 + Glycolate -> Glyoxalate + H2O2 in the cytosol. (S)-2-Hydroxy-Acid Oxidase (EC 1.1.3.15), encoded by dmi:Desmer_0788 or dpr:Despr_1963.
- 4-Hydroxy-2-oxoglutarate <-> Pyruvate + Glyoxalate in the cytosol. 2-Keto-4-Hydroxyglutaric Aldolase (EC 4.1.3.16, 4.1.3.42), encoded by pxl:BS614_26875 or pcx:LPB68_08365.
- 2 H2O2 -> 2 H2O + O2 in the cytosol. CAT (EC 1.11.1.21, 1.11.1.6), encoded by pprt:ET464_16025 or rsa:RSal33209_0845.
- Ethylmalonyl-CoA <-> (2R)-ethylmalonyl-CoA in the cytosol. (2S)-ethylmalonyl-CoA epimerase (EC 5.1.99.1), encoded by ndv:NDEV_1292.
- (R)-3-Hydroxybutanoyl-CoA <-> H2O + Crotonyl-CoA in the cytosol. (3R)-3-Hydroxybutanoyl-CoA hydro-lyase (EC 4.2.1.55), encoded by ggh:GHH_c22030.